Organism: Rattus norvegicus
Category: Metabolite Pathway / Metabolic
Propagated by homology from SMP0023942

Summary
A triglyceride (TG, triacylglycerol, TAG, or triacylglyceride) is an ester derived from glycerol and three fatty acids. Triglycerides are the main constituents of body fat in humans and other animals, as well as vegetable fat. They are also present in the blood to enable the bidirectional transference of adipose fat and blood glucose from the liver, and are a major component of human skin oils. (Wikipedia) De novo biosynthesis of triglycerides is also known as the phosphatidic acid pathway, and it is mainly associated with the liver and adipose tissue. All membrane-localized enzymes are coloured dark green in the image. First, dihydroxyacetone phosphate (or glycerone phosphate) from glycolysis is used by the cytosolic enzyme glycerol-3-phosphate dehydrogenase [NAD(+)] to synthesize sn-glycerol 3-phosphate. Second, the mitochondrial outer membrane enzyme glycerol-3-phosphate acyltransferase esterifies an acyl-group to the sn-1 position of sn-glycerol 3-phosphate to form 1-acyl-sn-glycerol 3-phosphate (lysophosphatidic acid or LPA). The next three steps are localized to the endoplasmic reticulum membrane. The enzyme 1-acyl-sn-glycerol-3-phosphate acyltransferase converts LPA into phosphatidic acid (1,2-diacyl-sn-glycerol 3-phosphate) by esterifying an acyl-group to the sn-2 position of the glycerol backbone. Next, magnesium-dependent phosphatidate phosphatase catalyzes the conversion of phosphatidic acid into diacylglycerol. Last, the enzyme diacylglycerol O-acyltransferase synthesizes triacylglycerol from diacylglycerol and a fatty acyl-CoA.

Reactions among these elements
1. Dihydroxyacetone phosphate + NADH => Glycerol 3-phosphate + NAD; catalysed by Glycerol-3-phosphate dehydrogenase [NAD(+)], cytoplasmic
2. Nervonoyl-CoA + Glycerol 3-phosphate => Coenzyme A + LysoPA(24:1(15Z)/0:0); catalysed by Glycerol-3-phosphate acyltransferase (Gpat2)
3. LysoPA(24:1(15Z)/0:0) + Meadoyl-CoA => Coenzyme A + PA(24:1(15Z)/20:3(5Z,8Z,11Z)); catalysed by 1-Acyl-sn-glycerol-3-phosphate acyltransferase
4. PA(24:1(15Z)/20:3(5Z,8Z,11Z)) + Water => DG(24:1(15Z)/20:3(5Z,8Z,11Z)/0:0) + Phosphate; catalysed by Phosphatidate phosphatase
5. DG(24:1(15Z)/20:3(5Z,8Z,11Z)/0:0) + Eicosatetraenoyl-CoA => TG(24:1(15Z)/20:3(5Z,8Z,11Z)/20:4(8Z,11Z,14Z,17Z)) + Coenzyme A; catalysed by Diacylglycerol O-acyltransferase

Proteins
Glycerol-3-phosphate dehydrogenase [NAD(+)], cytoplasmic (Gpd1, Q5I0F4)

Metabolites
Coenzyme A; DG(24:1(15Z)/20:3(5Z,8Z,11Z)/0:0); Dihydroxyacetone phosphate; Eicosatetraenoyl-CoA; Glycerol 3-phosphate; Hydrogen Ion; LysoPA(24:1(15Z)/0:0); Meadoyl-CoA; NAD; NADH; Nervonoyl-CoA; PA(24:1(15Z)/20:3(5Z,8Z,11Z)); Phosphate; TG(24:1(15Z)/20:3(5Z,8Z,11Z)/20:4(8Z,11Z,14Z,17Z)); Water

References
PMID 15057822, PMID 22673903

Pathway: De Novo Triacylglycerol Biosynthesis TG(24:1(15Z)/20:3(5Z,8Z,11Z)/20:4(8Z,11Z,14Z,17Z)) (SMP0172737)